One subsystem of 1314.999 (emmamglass/PATHGENN), a genome-scale metabolic model of Streptococcus pyogenes: 5 reactions and 3 genes.
The model file names no subsystems; reactions are grouped by the subsystem or pathway that their identifiers have in BiGG, VMH, KEGG or MetaCyc, so a group may be only a fragment of its pathway.
Identifiers like amyb:BKN51_26440 are KEGG genes, often of other species, which seem to stand in for this genome's matching genes.

1. limonene,NADPH:oxygen oxidoreductase, EC 1.14.13.107
   (+)-Limonene + NADPH + O2 + H+ -> Limonene oxide + H2O + NADP  (cytosol)
   Genes: amyb:BKN51_26440

2. (S)-limonene,NADH:oxygen oxidoreductase, EC 1.14.13.107
   Limonene + NADH + O2 + H+ -> (4S)-Limonene-1,2-epoxide + H2O + NAD  (cytosol)
   Genes: amyb:BKN51_26440

3. Limonene 1,2-Monooxygenase, EC 1.14.13.107
   NADH + O2 + H+ + (+)-Limonene -> H2O + NAD + Limonene oxide  (cytosol)
   Genes: amyb:BKN51_26440

4. (S)-limonene,NADPH:oxygen oxidoreductase, EC 1.14.13.107
   NADPH + O2 + H+ + Limonene -> H2O + NADP + (4S)-Limonene-1,2-epoxide  (cytosol)
   Genes: amyb:BKN51_26440

5. 4-isopropenyl-7-methyloxepan-2-one lactonohydrolase, EC 3.1.1.83
   (4S,7R)-4-Isopropenyl-7-methyl-2-oxo-oxepanone + H2O -> (3S)-6-Hydroxy-3-isopropenyl-heptanoate + H+  (cytosol)
   Genes: sequ:Q426_07040 or spz:M5005_Spy1069

Genes: amyb:BKN51_26440, sequ:Q426_07040, spz:M5005_Spy1069

Subsystem: Limonene and pinene degradation